AGORA2 Escherichia albertii KF1: NAD metabolism
Organism: Escherichia albertii KF1
17 reactions and 20 genes.

reaction | equation | compartment | EC | gene rule | PMID
ASPO1: L-aspartate oxidase | L-aspartate + H2O + O2 -> Hydrogen peroxide + Ammonium + Oxaloacetate | cytosol | 1.4.3.16 | g.214925.CDS.3232 | -
ASPO6: L-aspartate oxidase | L-aspartate + O2 -> Hydrogen peroxide + H+ + Iminoaspartate | cytosol | 1.4.3.16 | g.214925.CDS.3232 | -
QULNS: quinolinate synthase | Dihydroxyacetone phosphate + Iminoaspartate -> 2 H2O + phosphate + quinolinate(2-) | cytosol | 4.1.99.- | g.214925.CDS.704 | -
NNDPR: Nicotinate-Nucleotide Diphosphorylase (Carboxylating) | 2 H+ + 5-Phospho-alpha-D-ribose 1-diphosphate + quinolinate(2-) -> CO2 + Nicotinate D-ribonucleotide + Diphosphate | cytosol | 2.4.2.19 | g.214925.CDS.1160 | -
NNATr: Nicotinate-Nucleotide Adenylyltransferase | ATP + H+ + Nicotinate D-ribonucleotide -> Deamino-NAD+ + Diphosphate | cytosol | 2.7.7.1, 2.7.7.18 | g.214925.CDS.402 or g.214925.CDS.402 | -
NADS1: NAD synthase (nh3) | ATP + Deamino-NAD+ + Ammonium -> AMP + H+ + NAD+ + Diphosphate | cytosol | 6.3.1.5, 6.3.5.1 | g.214925.CDS.4142 | -
NNDMBRT: Nicotinate-nucleotide dimethylbenzimidazole phosphoribosyltransferase | 5,6-Dimethylbenzimidazole + Nicotinate D-ribonucleotide -> N1-(5-Phospho-alpha-D-ribosyl)-5,6-dimethylbenzimidazole + H+ + Nicotinate | cytosol | 2.4.2.21 | g.214925.CDS.4236 | -
NAPRT: NAPRTase | H+ + Nicotinate + 5-Phospho-alpha-D-ribose 1-diphosphate -> Nicotinate D-ribonucleotide + Diphosphate | cytosol | 2.4.2.11 | g.214925.CDS.868 | -
NT5C: Nicotinate D-Ribonucleotide Phosphohydrolase | H2O + Nicotinate D-ribonucleotide -> Nicotinate D-ribonucleoside + phosphate | cytosol | 3.1.3.-, 3.1.3.5 | g.214925.CDS.629 or g.214925.CDS.378 or g.214925.CDS.135 or g.214925.CDS.939 or g.214925.CDS.276 | -
NP1_r: nucleotide phosphatase | H+ + Nicotinate + alpha-D-Ribose 1-phosphate <-> Nicotinate D-ribonucleoside + phosphate | cytosol | 2.4.2.1 | g.214925.CDS.1027 | -
NADK: NAD Kinase | ATP + NAD+ -> ADP + H+ + NADP+ | cytosol | 2.7.1.23 | g.214925.CDS.3891 | -
NADK2: NAD kinase (dTTP) | dTTP + NAD+ -> dTDP + H+ + NADP+ | cytosol | 2.7.1.23 | g.214925.CDS.3891 | -
NMNAT: nicotinamide-nucleotide adenylyltransferase | ATP + H+ + NMN -> NAD+ + Diphosphate | cytosol | 2.7.7.1, 2.7.7.18 | g.214925.CDS.1013 or g.214925.CDS.402 | -
NMNPH: NMN phosphatase | ADP + H+ + NMN -> ATP + N-Ribosylnicotinamide | cytosol | 3.1.3.2 | g.214925.CDS.1013 or g.214925.CDS.1670 | -
PNP: Purine-Nucleoside Phosphorylase | phosphate + N-Ribosylnicotinamide <-> H+ + Nicotinamide + alpha-D-Ribose 1-phosphate | cytosol | 2.4.2.-, 2.4.2.1 | g.214925.CDS.1027 | -
NNAM: nicotinamidase | H2O + Nicotinamide -> Nicotinate + Ammonium | cytosol | 3.5.1.19 | g.214925.CDS.4523 | -
THD1: NAD(P) transhydrogenase (B-specific) | NAD+ + NADPH <-> NADH + NADP+ | cytosol | 1.6.1.1 | g.214925.CDS.2803 or g.214925.CDS.3975 or g.214925.CDS.4506 | -

Genes: g.214925.CDS.3232, g.214925.CDS.3891, g.214925.CDS.4142, g.214925.CDS.868, g.214925.CDS.1013, g.214925.CDS.402, g.214925.CDS.1670, g.214925.CDS.4523, g.214925.CDS.4236, g.214925.CDS.1160, g.214925.CDS.1027, g.214925.CDS.629, g.214925.CDS.378, g.214925.CDS.135, g.214925.CDS.939, g.214925.CDS.276, g.214925.CDS.704, g.214925.CDS.2803, g.214925.CDS.3975, g.214925.CDS.4506